Lactobacillus fermentum CECT 5716 (Tjmoutinho/Lactobacillus), a genome-scale metabolic model of Limosilactobacillus fermentum CECT 5716: subsystems with one or two reactions
The model file names no subsystems; reactions are grouped by the subsystem or pathway that their identifiers have in BiGG, VMH, KEGG or MetaCyc, so a group may be only a fragment of its pathway.

1. beta-D-Galactosyl-1,4-beta-D-glucosylceramide galactohydrolase, EC 3.2.1.23
   H2O + LacCer ⇌ Galactose + Glucocerebroside  (cytosol)
   Genes: 712938_._3_._peg_._898
2. beta-D-Galactosyl-1,4-beta-D-glucosylceramide galactohydrolase, EC 3.2.1.23
   H2O + LacCer ⇌ beta D-Galactose + Glucocerebroside  (cytosol)
   Genes: 712938_._3_._peg_._898
Subsystem: Sphingolipid metabolism

1. (S)-3-Hydroxybutanoyl-CoA:NADP+ oxidoreductase, EC 1.1.1.157
   NADP + (S)-3-Hydroxybutyryl-CoA ⇌ NADPH + H+ + Acetoacetyl-CoA  (cytosol)
   Genes: 712938_._3_._peg_._1200 or 712938_._3_._peg_._1200
2. 4-Carboxymuconolactone carboxy-lyase, EC 4.1.1.44
   H+ + 4-Carboxymuconolactone → CO2 + 3-oxoadipate-enol-lactone  (cytosol)
   Genes: 712938_._3_._peg_._1386
Subsystem: Benzoate degradation

1. trans-2-Methyl-5-isopropylhexa-2,5-dienal dehydrogenase, EC 1.2.1.-
   H2O + NAD + trans-2-Methyl-5-isopropylhexa-2,5-dienal ⇌ NADH + 2 H+ + trans-2-Methyl-5-isopropylhexa-2,5-dienoic acid  (cytosol)
   Genes: 712938_._3_._peg_._1018
2. cis-2-Methyl-5-isopropylhexa-2,5-dienal dehydrogenase, EC 1.2.1.-
   H2O + NAD + cis-2-Methyl-5-isopropylhexa-2,5-dienal ⇌ NADH + 2 H+ + cis-2-Methyl-5-isopropylhexa-2,5-dienoic acid  (cytosol)
   Genes: 712938_._3_._peg_._1018
Subsystem: Limonene and pinene degradation

1. Isocitrate:NADP+ oxidoreductase (decarboxylating), EC 1.1.1.42
   NADP + Isocitrate ⇌ NADPH + H+ + Oxalosuccinate  (cytosol)
   Genes: 712938_._3_._peg_._1123
2. oxalosuccinate carboxy-lyase (2-oxoglutarate-forming), EC 1.1.1.42, 4.1.1.-
   H+ + Oxalosuccinate → CO2 + 2-Oxoglutarate  (cytosol)
   Genes: 712938_._3_._peg_._1123
Subsystem: Citrate cycle (TCA cycle)

1. S-ribosylhomocysteine lyase, EC 4.4.1.21
   S-Ribosylhomocysteine → Homocysteine + 4-5-dihydroxy-2-3-pentanedione  (cytosol)
   Genes: 712938_._3_._peg_._2004
Subsystem: S-adenosyl-L-methionine cycle I

1. Guanosine aminohydrolase, EC 3.5.4.15
   H2O + H+ + Guanosine ⇌ NH3 + Xanthosine  (cytosol)
   Genes: 712938_._3_._peg_._872
Subsystem: superpathway of purines degradation in plants

1. Spermidine:putrescine 4-aminobutyltransferase (propane-1,3-diamine-forming), EC 2.5.1.44, 2.5.1.45
   Putrescine + Spermidine ⇌ 1,3-Propanediamine + Homospermidine  (cytosol)
   Genes: 712938_._3_._peg_._952
Subsystem: homospermidine biosynthesis

1. diphosphate phosphohydrolase, EC 3.6.1.1
   H2O + PPi → 2 Phosphate + H+  (cytosol)
   Genes: 712938_._3_._peg_._1075
Subsystem: (aminomethyl)phosphonate degradation

1. Putrescine:putrescine 4-aminobutyltransferase (ammonia-forming), EC 2.5.1.44
   2 Putrescine ⇌ NH3 + Homospermidine  (cytosol)
   Genes: 712938_._3_._peg_._952
Subsystem: Tropane, piperidine and pyridine alkaloid biosynthesis

1. CTP:ethanolamine-phosphate cytidylyltransferase, EC 2.7.7.14
   CTP + Ciliatine ⇌ PPi + H+ + CMPciliatine  (cytosol)
   Genes: 712938_._3_._peg_._1604
Subsystem: Phosphonate and phosphinate metabolism

1. galactarate hydro-lyase (5-dehydro-4-deoxy-D-glucarate-forming), EC 4.2.1.42
   D-Mucic acid → H2O + 5-Dehydro-4-deoxy-D-glucarate  (cytosol)
   Genes: 712938_._3_._peg_._1725 or 712938_._3_._peg_._2237
2. rxn07493, EC 2.7.7.-, 2.7.7.69
   Phosphate + H+ + GDP-L-galactose ⇌ GDP + L-Galactose 1-phosphate  (cytosol)
   Genes: 712938_._3_._peg_._1051
Subsystem: Ascorbate and aldarate metabolism

1. 2-deoxy-D-gluconate 3-dehydrogenase, EC 1.1.1.125
   NAD + 2-Deoxy-D-gluconate ⇌ NADH + H+ + 3-Dehydro-2-deoxy-D-gluconate  (cytosol)
   Genes: 712938_._3_._peg_._2203
Subsystem: 2-deoxy-D-glucose 6-phosphate degradation

1. 1D-myo-Inositol 1-phosphate phosphohydrolase, EC 3.1.3.25
   H2O + Inositol 1-phosphate → Phosphate + L-Inositol  (cytosol)
   Genes: 712938_._3_._peg_._625
2. 1D-myo-Inositol 4-phosphate phosphohydrolase, EC 3.1.3.25
   H2O + Inositol 4-phosphate → Phosphate + L-Inositol  (cytosol)
   Genes: 712938_._3_._peg_._625
Subsystem: Inositol phosphate metabolism

1. N-(D-1-carboxyethyl)-beta-alanine:NAD+ oxidoreductase (beta-alanine-forming), EC 1.5.1.26
   H2O + NAD + beta-Alanopine ⇌ NADH + Pyruvate + H+ + beta-Alanine  (cytosol)
   Genes: 712938_._3_._peg_._1055
Subsystem: pyruvate fermentation to opines

1. L-Citrulline N5-carbamoyldihydrolase, EC 3.5.1.20
   H2O + 2 H+ + Citrulline ⇌ CO2 + NH3 + Ornithine  (cytosol)
   Genes: 712938_._3_._peg_._1126
Subsystem: L-proline biosynthesis II (from arginine)

1. rxn07312, EC 2.1.1.41
   S-Adenosyl-L-methionine + Cycloartenol ⇌ S-Adenosyl-homocysteine + H+ + 24-Methylenecycloartanol  (cytosol)
   Genes: 712938_._3_._peg_._1054
2. S-Adenosyl-L-methionine:zymosterol C-methyltransferase, EC 2.1.1.41
   S-Adenosyl-L-methionine + Zymosterol ⇌ S-Adenosyl-homocysteine + H+ + Fecosterol  (cytosol)
   Genes: 712938_._3_._peg_._1054
Subsystem: Steroid biosynthesis

1. sucrose:sucrose 1'-beta-D-fructosyltransferase, EC 2.4.1.99
   2 Sucrose ⇌ D-Glucose + 1F-beta-D-Fructosylsucrose  (cytosol)
   Genes: 712938_._3_._peg_._1712 or 712938_._3_._peg_._200
Subsystem: fructan biosynthesis

1. glycerol transport in/out via diffusion reversible
   Glycerol [cytosol] ⇌ Glycerol [extracellular]
   Genes: 712938_._3_._peg_._2165
Subsystem: glycerol degradation I

1. ATP:3'-dephospho-CoA 5-triphosphoribosyltransferase, EC 2.4.2.52, 2.7.8.25
   ATP + Dephospho-CoA ⇌ Adenine + 2'-(5''-triphosphoribosyl)-3'-dephospho-CoA  (cytosol)
   Genes: 712938_._3_._peg_._425
Subsystem: citrate lyase activation

1. rxn03762, EC 2.5.1.66
   L-Arginine + Glyceraldehyde3-phosphate ⇌ Phosphate + H+ + L-N2-(2-Carboxyethyl)arginine  (cytosol)
   Genes: 712938_._3_._peg_._142 or 712938_._3_._peg_._438 or 712938_._3_._peg_._439
Subsystem: Clavulanic acid biosynthesis

1. Acylamide aminohydrolase, EC 3.5.1.4
   H2O + Benzamide → NH3 + Benzoate  (cytosol)
   Genes: 712938_._3_._peg_._309
Subsystem: Aminobenzoate degradation

1. (S)-3-Hydroxybutanoyl-CoA:NADP+ oxidoreductase, EC 1.1.1.157, 1.1.1.36
   NADP + 3-Hydroxybutanoyl-CoA ⇌ NADPH + 2 H+ + Acetoacetyl-CoA  (cytosol)
   Genes: 712938_._3_._peg_._1200
Subsystem: acetyl-CoA fermentation to butanoate II

1. acetyl-CoA:acetoacetyl-CoA C-acetyltransferase (thioester-hydrolysing, carboxymethyl-forming), EC 2.3.3.10, 4.1.3.5
   H2O + Acetyl-CoA + Acetoacetyl-CoA → CoA + H+ + HMG-CoA  (cytosol)
   Genes: 712938_._3_._peg_._787 or 712938_._3_._peg_._788
Subsystem: Synthesis and degradation of ketone bodies

1. D-glucose transport in via proton symport
   D-Glucose [extracellular] + H+ [extracellular] ⇌ D-Glucose [cytosol] + H+ [cytosol]
   Genes: 712938_._3_._peg_._2173
Subsystem: 1,3-propanediol biosynthesis (engineered)

1. rxn07261, EC 2.7.8.1
   CMP + 2 H+ + Plasmenylethanolamine ⇌ CDPethanolamine + 1-Alkenyl-2-acylglycerol  (cytosol)
   Genes: 712938_._3_._peg_._592
2. CDPethanolamine:1-alkyl-2-acylglycerol ethanolaminephosphotransferase, EC 2.7.8.1
   CDPethanolamine + 1-Alkyl-2-acylglycerol ⇌ CMP + 2 H+ + 1-Alkyl-2-acylglycerophosphoethanolamine  (cytosol)
   Genes: 712938_._3_._peg_._592
Subsystem: Ether lipid metabolism

1. ATP:lipoate adenylyltransferase, EC 2.7.7.63
   ATP + Lipoate ⇌ PPi + Lipoyl-AMP  (cytosol)
   Genes: 712938_._3_._peg_._1381 or 712938_._3_._peg_._2142 or 712938_._3_._peg_._974
Subsystem: Lipoic acid metabolism

1. UDP galactose:undecaprenyl-phosphate galactose phosphotransferase, EC 2.7.8.6
   UDP-galactose + Undecaprenylphosphate ⇌ UMP + alpha-D-Galactosyl-diphosphoundecaprenol  (cytosol)
   Genes: 712938_._3_._peg_._1764
Subsystem: succinoglycan biosynthesis

1. rxn03921, EC 1.2.1.-
   H2O + NAD + 1-Hydroxy-2-naphthaldehyde ⇌ NADH + 2 H+ + 1-Hydroxy-2-naphthoate  (cytosol)
   Genes: 712938_._3_._peg_._1018
2. 2-formylbenzoate:NAD+ oxidoreductase, EC 1.2.1.78
   H2O + NAD + o-Formylbenzoic acid ⇌ NADH + 2 H+ + Phthalate  (cytosol)
   Genes: 712938_._3_._peg_._1018
Subsystem: Polycyclic aromatic hydrocarbon degradation

1. trans-3-Chloro-2-propene-1-ol:NAD+ oxidoreductase, EC 1.1.1.1
   NAD + trans-3-Chloro-2-propene-1-ol ⇌ NADH + H+ + 3-Chloroallyl aldehyde  (cytosol)
   Genes: 712938_._3_._peg_._100 or 712938_._3_._peg_._1910 or 712938_._3_._peg_._1978 or 712938_._3_._peg_._237 or 712938_._3_._peg_._965 or 712938_._3_._peg_._99
2. cis-3-Chloro-2-propene-1-ol:NAD+ oxidoreductase, EC 1.1.1.1
   NAD + cis-3-Chloro-2-propene-1-ol ⇌ NADH + H+ + cis-3-Chloroallyl aldehyde  (cytosol)
   Genes: 712938_._3_._peg_._100 or 712938_._3_._peg_._1910 or 712938_._3_._peg_._1978 or 712938_._3_._peg_._237 or 712938_._3_._peg_._965 or 712938_._3_._peg_._99
Subsystem: Chloroalkane and chloroalkene degradation

1. S-Adenosyl-L-methionine:5,7,4'-trihydroxyflavone 4'-O-methyltransferase, EC 2.1.1.75
   S-Adenosyl-L-methionine + Apigenin ⇌ S-Adenosyl-homocysteine + H+ + Acacetin  (cytosol)
   Genes: 712938_._3_._peg_._2258
Subsystem: Flavone and flavonol biosynthesis

1. Farnesyl diphosphate:Isopentenyl diphosphate farnesyl cistransferase, EC 2.5.1.-
   Isopentenyldiphosphate + Farnesyldiphosphate → PPi + H+ + trans,trans,cis-Geranylgeranyl diphosphate  (cytosol)
   Genes: 712938_._3_._peg_._801
Subsystem: rubber biosynthesis

1. beta-alanyl-CoA ammonia-lyase (acryloyl-CoA-forming), EC 4.3.1.6
   beta-Alanyl-CoA ⇌ NH3 + Acrylyl-CoA  (cytosol)
   Genes: 712938_._3_._peg_._2036
Subsystem: beta-Alanine metabolism

1. nitrite:NADP+ oxidoreductase, EC 1.7.1.2, 1.7.1.3
   H2O + NADP + Nitrite ⇌ NADPH + H+ + Nitrate  (cytosol)
   Genes: 712938_._3_._peg_._54 or 712938_._3_._peg_._55
Subsystem: Nitrogen metabolism

1. dimethylallyl-diphosphate:leachianone-G 2''-dimethylallyltransferase, EC 2.5.1.71
   DMAPP + Leachianone G ⇌ PPi + H+ + Sophoraflavanone G  (cytosol)
   Genes: 712938_._3_._peg_._1571
Subsystem: sophoraflavanone G biosynthesis

1. rxn11040, EC 1.1.1.343, 1.1.1.44
   NAD + 6-Phospho-D-gluconate ⇌ NADH + CO2 + D-Ribulose5-phosphate  (cytosol)
   Genes: 712938_._3_._peg_._2200
Subsystem: heterolactic fermentation

1. F(1)-ATPase, EC 3.6.3.14, 7.1.2.2
   ADP [cytosol] + Phosphate [cytosol] + 4 H+ [extracellular] ⇌ H2O [cytosol] + ATP [cytosol] + 3 H+ [cytosol]
   Genes: 712938_._3_._peg_._432 and 712938_._3_._peg_._433 and 712938_._3_._peg_._434 and 712938_._3_._peg_._435 and 712938_._3_._peg_._436
Subsystem: ATP biosynthesis

1. alanine racemase, EC 5.1.1.1
   L-Alanine ⇌ D-Alanine  (cytosol)
   Genes: 712938_._3_._peg_._154 or 712938_._3_._peg_._198
2. D-AlanineD-Alanine ligase (ADP-forming), EC 6.3.2.4
   ATP + 2 D-Alanine → ADP + Phosphate + H+ + Ala-Ala  (cytosol)
Subsystem: D-Alanine metabolism

1. CTP:3-deoxy-D-manno-octulosonate cytidylyltransferase, EC 2.7.7.38
   CTP + KDO → PPi + H+ + CMP-KDO  (cytosol)
   Genes: 712938_._3_._peg_._802
Subsystem: Lipopolysaccharide biosynthesis

1. D-lactate dehydrogenase, EC 1.1.-.-, 1.1.2.4, 1.1.5.-
   D-Lactate + Ubiquinone-8 → Pyruvate + Ubiquinol-8  (cytosol)
   Genes: 712938_._3_._peg_._1338 or 712938_._3_._peg_._2212 or 712938_._3_._peg_._2215 or 712938_._3_._peg_._34 or 712938_._3_._peg_._663
Subsystem: superpathway of methylglyoxal degradation

1. dihydronicotinamide adenine dinucleotide-coenzyme Q reductase, EC 1.6.5.2, 1.6.5.3, 1.6.5.9
   NADH + H+ + Ubiquinone-8 → NAD + Ubiquinol-8  (cytosol)
   Genes: 712938_._3_._peg_._1320
Subsystem: aerobic respiration I (cytochrome c)

1. 2'-hydroxybiphenyl-2-sulfinate sulfohydrolase, EC 3.13.1.3
   H2O + 2'-Hydroxybiphenyl-2-sulfinate ⇌ Sulfite + 2-Biphenylol  (cytosol)
   Genes: 712938_._3_._peg_._834
Subsystem: dibenzothiophene desulfurization

1. 3-Ketolactose galactohydrolase, EC 3.2.1.23
   H2O + 3-Ketolactose ⇌ beta-D-Glucose + 3-Keto-beta-D-galactose  (cytosol)
   Genes: 712938_._3_._peg_._898
Subsystem: lactose degradation II

1. (3S)-3-Hydroxyacyl-CoA:NAD+ oxidoreductase, EC 1.1.1.35
   NAD + (Hydroxymethylphenyl)succinyl-CoA ⇌ NADH + H+ + Benzoylsuccinyl-CoA  (cytosol)
   Genes: 712938_._3_._peg_._1200
Subsystem: Toluene degradation

1. violaxanthin-neoxanthin isomerase (epoxide-opening), EC 5.3.99.9
   Violaxanthin ⇌ Neoxanthin  (cytosol)
   Genes: 712938_._3_._peg_._209 or 712938_._3_._peg_._2366 or 712938_._3_._peg_._879
2. violaxanthin-neoxanthin isomerase (epoxide-opening), EC 5.3.99.9
   9'-cis-Neoxanthin ⇌ 9-cis-Violaxanthin  (cytosol)
   Genes: 712938_._3_._peg_._209 or 712938_._3_._peg_._2366 or 712938_._3_._peg_._879
Subsystem: Carotenoid biosynthesis

1. (Z)-phenylacetaldehyde-oxime hydro-lyase, EC 4.99.1.7
   (Z)-Phenylacetaldehyde oxime ⇌ H2O + Benzyl cyanide  (cytosol)
   Genes: 712938_._3_._peg_._154
Subsystem: Cyanoamino acid metabolism

1. Trichloroethanol:NAD+ oxidoreductase, EC 1.1.1.1
   NADH + H+ + Chloral hydrate ⇌ H2O + NAD + Trichloroethanol  (cytosol)
   Genes: 712938_._3_._peg_._100 or 712938_._3_._peg_._1910 or 712938_._3_._peg_._1978 or 712938_._3_._peg_._237 or 712938_._3_._peg_._965 or 712938_._3_._peg_._99
Subsystem: Metabolism of xenobiotics by cytochrome P450

1. CMP-N-acetylneuraminate:alpha-N-acetylneuraminyl-2,3-beta-D-galactoside alpha-2,8-N-acetylneuraminyltransferase, EC 2.4.99.8
   CMP-N-acetylneuraminate + GM3 ⇌ CMP + H+ + GD3  (cytosol)
   Genes: 712938_._3_._peg_._1554
2. D-Galactosyl-N-acetyl-D-galactosaminyl-(N-acetylneuraminyl)-D- galactosyl-D-glucosylceramide galactohydrolase, EC 3.2.1.23
   H2O + GM1 ⇌ Galactose + GM2  (cytosol)
   Genes: 712938_._3_._peg_._898
Subsystem: Glycosphingolipid biosynthesis - ganglio series

1. S-methylmethionine homocysteine transmethylase, EC 2.1.1.10
   Homocysteine + S-Methyl-L-methionine ⇌ 2 L-Methionine + H+  (cytosol)
   Genes: 712938_._3_._peg_._970
Subsystem: L-methionine salvage from L-homocysteine

1. 2-Isopentenyl-diphosphate:ATP delta2-isopentenyltransferase, EC 2.5.1.-, 2.5.1.112
   ATP + DMAPP ⇌ PPi + H+ + Isopentenyl-ATP  (cytosol)
   Genes: 712938_._3_._peg_._1639
2. 2-Isopentenyl-diphosphate:ADP delta2-isopentenyltransferase, EC 2.5.1.-, 2.5.1.112
   ADP + DMAPP ⇌ PPi + H+ + Isopentenyl-ADP  (cytosol)
   Genes: 712938_._3_._peg_._1639
Subsystem: Zeatin biosynthesis

1. rxn04658, EC 1.2.1.-
   NADPH + H+ + N2-Acetyl-L-aminoadipyl-delta-phosphate → NADP + Phosphate + N2-Acetyl-L-aminoadipate semialdehyde  (cytosol)
   Genes: 712938_._3_._peg_._1018
Subsystem: L-lysine biosynthesis V

1. (2E,6E)-farnesyl-diphosphate lyase [(3E,6E)-alpha-farnesene-forming], EC 4.2.3.46
   Farnesyldiphosphate ⇌ PPi + H+ + alpha-Farnesene  (cytosol)
   Genes: 712938_._3_._peg_._1345 or 712938_._3_._peg_._1346 or 712938_._3_._peg_._1347 or 712938_._3_._peg_._1348 or 712938_._3_._peg_._1349
Subsystem: Sesquiterpenoid and triterpenoid biosynthesis

1. 5-fluorouridine monophosphate:diphosphate phospho-alpha-D-ribosyl-transferase, EC 2.4.2.10
   PRPP + 5-FU ⇌ PPi + 5-Fluorouridine monophosphate  (cytosol)
   Genes: 712938_._3_._peg_._2358 or 712938_._3_._peg_._2359
2. 5'-deoxy-5-fluorocytidine aminohydrolase, EC 3.5.4.5
   H2O + H+ + 5'-Deoxy-5-fluorocytidine ⇌ NH3 + Doxifluridine  (cytosol)
   Genes: 712938_._3_._peg_._1558
Subsystem: Drug metabolism - other enzymes

1. AMID5, EC 3.5.1.4
   H2O + Acrylamide → NH3 + Acrylate  (cytosol)
   Genes: 712938_._3_._peg_._309
Subsystem: Styrene degradation

1. methyloxaloacetate carboxy-lyase (2-oxobutanoate-forming), EC 4.1.1.3
   CO2 + 2-Oxobutyrate ⇌ H+ + Methyloxaloacetate  (cytosol)
   Genes: 712938_._3_._peg_._1461 or 712938_._3_._peg_._1462
Subsystem: C5-Branched dibasic acid metabolism

1. 3,4-Dihydroxyphenylethyleneglycol:NAD+ oxidoreductase, EC 1.1.1.1
   NAD + 3,4-Dihydroxyphenylethyleneglycol ⇌ NADH + H+ + 3,4-Dihydroxymandelaldehyde  (cytosol)
   Genes: 712938_._3_._peg_._100 or 712938_._3_._peg_._1910 or 712938_._3_._peg_._1978 or 712938_._3_._peg_._237 or 712938_._3_._peg_._965 or 712938_._3_._peg_._99
Subsystem: Tyrosine metabolism

1. ATP:Sedoheptulose 7-phosphate 1-phosphotransferase, EC 2.7.1.11
   ATP + Sedoheptulose7-phosphate ⇌ ADP + H+ + Sedoheptulose 1,7-bisphosphate  (cytosol)
   Genes: 712938_._3_._peg_._1650 or 712938_._3_._peg_._1925
Subsystem: sedoheptulose bisphosphate bypass

1. dTDP-4-amino-4,6-dideoxy-D-glucose ammonia-lyase(dTDP-3-oxo-4,6-dideoxy-D-glucose-forming), EC 4.3.1.-
   dTDP-4-amino-4,6-dideoxy-D-glucose ⇌ NH3 + dTDP-3-oxo-4,6-dideoxy-D-glucose  (cytosol)
   Genes: 712938_._3_._peg_._1109 or 712938_._3_._peg_._1110
Subsystem: Polyketide sugar unit biosynthesis

1. D-glucose-6-phosphate:NADP+ 1-oxidoreductase, EC 1.1.1.363, 1.1.1.49
   NADP + D-glucose-6-phosphate ⇌ NADPH + H+ + 6-phospho-D-glucono-1-5-lactone  (cytosol)
   Genes: 712938_._3_._peg_._2199
Subsystem: pentose phosphate pathway (oxidative branch) I

1. UDP-N-acetyl-D-glucosamine:undecaprenyl-phosphate N-acetyl-D-glucosamine phosphotransferase, EC 2.7.8.33
   UDP-N-acetylglucosamine + Undecaprenylphosphate → UMP + Undecaprenyl diphospho N-acetyl-glucosamine  (cytosol)
Subsystem: enterobacterial common antigen biosynthesis

1. UDP-N-acetyl-D-mannosamine:N-acetyl-beta-D-glucosaminyldiphosphoundecaprenol beta-1,4-N-acetylmannosaminyltransferase, EC 2.4.1.187
   UDP-N-acetyl-D-mannosamine + Undecaprenyl diphospho N-acetyl-glucosamine → UDP + N-Acetyl-beta-D-mannosaminyl-1,4-N-acetyl-D- glucosaminyldiphosphoundecaprenol  (cytosol)
Subsystem: poly(ribitol phosphate) wall teichoic acid biosynthesis I (B. subtilis)

1. hydrogen-sulfide:NADP+ oxidoreductase, EC 1.8.1.2, 1.8.2.2
   3 NADPH + 3 H+ + Sulfite → 3 H2O + 3 NADP + H2S  (cytosol)
Subsystem: Sulfur metabolism

1. 4-methyl-2-oxopentanoate:NAD+ oxidoreductase (CoA-mehtylpropanoylating), EC 1.2.1.25
   NAD + CoA + 4MOP → NADH + CO2 + Isovaleryl-CoA  (cytosol)
Subsystem: L-leucine degradation I

1. (S)-3-methyl-2-oxopentanoate:NAD+ 2-oxidoreductase (CoA-methylbutanoylating), EC 1.2.1.-, 1.2.1.25
   NAD + CoA + 3MOP → NADH + CO2 + 2-Methylbutyryl-CoA  (cytosol)
Subsystem: L-isoleucine degradation I